L-citrulline biosynthesis in Roseicyclus elongatus
Subsystem of Roseibacterium-elongatum (paromita98/RECONSTRUCTION-OF-GENOME-SCALE-METABOLIC-MODEL), a genome-scale metabolic model of Roseicyclus elongatus. It holds 12 reactions and 8 genes.

reaction | equation | compartment | EC | gene rule | PMID
L-Glutamine amidohydrolase | H2O + L-Glutamine -> NH3 + L-Glutamate | cytosol | 3.5.1.38, 3.5.1.2 | NZ_CP004372_1_2469494_2470129 | -
ATP:L-glutamate 5-phosphotransferase | ATP + L-Glutamate <-> ADP + L-Glutamyl 5-phosphate | cytosol | 2.7.2.11 | NZ_CP004372_1_2789274_2790368 | -
L-glutamate-5-semialdehyde:NADP+ 5-oxidoreductase (phosphorylating) | H+ + NADPH + L-Glutamyl 5-phosphate -> Phosphate + NADP + L-Glutamate5-semialdehyde | cytosol | 1.2.1.41 | NZ_CP004372_1_2790433_2791698 | -
L-Ornithine:2-oxo-acid aminotransferase | 2-Oxoglutarate + Ornithine <-> L-Glutamate + L-Glutamate5-semialdehyde | cytosol | 2.6.1.13 | - | -
L-glutamate 5-semialdehyde dehydratase (spontaneous) | L-Glutamate5-semialdehyde -> H2O + H+ + 1-Pyrroline-5-carboxylate | cytosol | - | - | -
L-Arginine amidinohydrolase | H2O + L-Arginine -> Urea + Ornithine | cytosol | 3.5.3.1 | - | -
L-ornithine:2-oxoglutarate aminotransferase | 2-Oxoglutarate + Ornithine -> H2O + H+ + L-Glutamate + 3,4-Dihydro-2H-Pyrrole-2-carboxylate | cytosol | 2.6.1.13 | - | -
Carbamoyl-phosphate:L-ornithine carbamoyltransferase | Carbamoylphosphate + Ornithine -> Phosphate + H+ + Citrulline | cytosol | 2.1.3.3 | NZ_CP004372_1_1842337_1841414 | -
D-Glutamine amidohydrolase | H2O + D-Glutamine -> NH3 + D-Glutamate | cytosol | 3.5.1.38, 3.5.1.2 | NZ_CP004372_1_2469494_2470129 | -
(S)-4-Amino-5-oxopentanoate:NADP+ 5-oxidoreductase | NADPH + L-Glutamyl 1-phosphate -> Phosphate + NADP + L-Glutamate1-semialdehyde | cytosol | 1.2.1.41 | NZ_CP004372_1_2790433_2791698 | -
L-erythro-4-Hydroxyglutamate:NAD+ oxidoreductase | 2 H+ + NADH + 4-Hydroxy-L-glutamate <-> H2O + NAD + L-4-Hydroxyglutamatesemialdehyde | cytosol | 1.5.5.2 | NZ_CP004372_1_2198498_2197077 or NZ_CP004372_1_2948717_2951722 or NZ_CP004372_1_3537424_3536006 or NZ_CP004372_1_776110_774680 | -
proline oxidase | L-Proline + Ubiquinone-8 -> H+ + 1-Pyrroline-5-carboxylate + Ubiquinol-8 | cytosol | 1.5.5.2 | NZ_CP004372_1_2948717_2951722 | -